Pyruvate metabolism - Streptococcus agalactiae 2-22 (serotype Ib)
KEGG pathway sagl00620
Organism: Streptococcus agalactiae 2-22 (serotype Ib) (Prokaryotes > Bacteria > Bacilli > Streptococcus)
Genes are placed on KEGG's reference pathway by orthology. The organism may not use every step.
Class: Metabolism > Carbohydrate metabolism

## Pyruvate oxidation, pyruvate => acetyl-CoA (module M00307, complete in this genome)
Step 1: Pyruvate + Thiamin diphosphate => 2-(alpha-Hydroxyethyl)thiamine diphosphate. Pyruvate + Thiamin diphosphate <=> 2-(alpha-Hydroxyethyl)thiamine diphosphate + CO2 (R00014, EC 1.2.4.1). Catalysed by pyruvate dehydrogenase E1 component subunit alpha: GBS222_0749; pyruvate dehydrogenase E1 component subunit beta: GBS222_0750.
Step 2: 2-(alpha-Hydroxyethyl)thiamine diphosphate + Enzyme N6-(lipoyl)lysine <=> [Dihydrolipoyllysine-residue acetyltransferase] S-acetyldihydrolipoyllysine + Thiamin diphosphate (R03270, EC 1.2.4.1). Catalysed by pyruvate dehydrogenase E1 component subunit alpha: GBS222_0749; pyruvate dehydrogenase E1 component subunit beta: GBS222_0750.
Step 3: [Dihydrolipoyllysine-residue acetyltransferase] S-acetyldihydrolipoyllysine <=> Acetyl-CoA + Enzyme N6-(dihydrolipoyl)lysine. Acetyl-CoA + Enzyme N6-(dihydrolipoyl)lysine <=> CoA + [Dihydrolipoyllysine-residue acetyltransferase] S-acetyldihydrolipoyllysine (R02569, EC 2.3.1.12). Catalysed by pyruvate dehydrogenase E2 component (dihydrolipoyllysine-residue acetyltransferase): GBS222_0751.
Alternative to steps 1-3: Pyruvate => Acetyl-CoA. Pyruvate + CoA + NAD+ <=> Acetyl-CoA + CO2 + NADH + H+ (R00209, EC 1.2.1.104). Catalysed by pyruvate dehydrogenase E1 component subunit alpha: GBS222_0749; pyruvate dehydrogenase E1 component subunit beta: GBS222_0750; dihydrolipoyl dehydrogenase: GBS222_0752; pyruvate dehydrogenase E2 component (dihydrolipoyllysine-residue acetyltransferase): GBS222_0751.
Step 4: Enzyme N6-(dihydrolipoyl)lysine <=> Enzyme N6-(lipoyl)lysine. Enzyme N6-(dihydrolipoyl)lysine + NAD+ <=> Enzyme N6-(lipoyl)lysine + NADH + H+ (R07618, EC 1.8.1.4). Catalysed by dihydrolipoyl dehydrogenase: GBS222_0752.

## C4-dicarboxylic acid cycle, NADP - malic enzyme type (module M00172, partly present)
Step 1: Phosphoenolpyruvate => Oxaloacetate. Orthophosphate + Oxaloacetate <=> H2O + Phosphoenolpyruvate + CO2 (R00345, EC 4.1.1.31). Catalysed by phosphoenolpyruvate carboxylase: ppc (GBS222_0633).
Step 2: Oxaloacetate <=> (S)-Malate. Reaction R00343. No gene is listed for this step.
Step 3: (S)-Malate <=> Pyruvate + CO2. Reaction R00216. No gene is listed for this step.
Step 4: Pyruvate <=> Phosphoenolpyruvate. ATP + Pyruvate + Orthophosphate <=> AMP + Phosphoenolpyruvate + Diphosphate (R00206, EC 2.7.9.1). Catalysed by pyruvate, orthophosphate dikinase: ppdK (GBS222_1396).

## Further reactions
Acetyl phosphate <=> Acetate. ATP + Acetate <=> ADP + Acetyl phosphate (R00315, EC 2.7.2.1). Catalysed by acetate kinase: ackA (GBS222_0317).
Phosphoenolpyruvate => Pyruvate. ATP + Pyruvate <=> ADP + Phosphoenolpyruvate (R00200, EC 2.7.1.40). Catalysed by pyruvate kinase: pyk (GBS222_0786).
Acetyl phosphate => Acetate. Acetyl phosphate + H2O <=> Acetate + Orthophosphate (R00317, EC 3.6.1.7). Catalysed by acylphosphatase: GBS222_1339.
Acetyl-CoA + Formate <=> Pyruvate. Acetyl-CoA + Formate <=> CoA + Pyruvate (R00212, EC 2.3.1.54). Catalysed by formate C-acetyltransferase: pflB (GBS222_1448).
Acetyl-CoA => Acetoacetyl-CoA. 2 Acetyl-CoA <=> CoA + Acetoacetyl-CoA (R00238, EC 2.3.1.9). Catalysed by acetyl-CoA C-acetyltransferase: GBS222_0444.
Acetyl-CoA => Malonyl-CoA. ATP + Acetyl-CoA + HCO3- <=> ADP + Orthophosphate + Malonyl-CoA (R00742, EC 6.4.1.2). Catalysed by acetyl-CoA carboxylase, biotin carboxylase subunit: accC (GBS222_0108); acetyl-CoA carboxylase carboxyl transferase subunit alpha: accA (GBS222_0110); acetyl-CoA carboxylase carboxyl transferase subunit beta: accD (GBS222_0109); acetyl-CoA carboxylase biotin carboxyl carrier protein: accB (GBS222_0106).
(R)-Lactate <=> Pyruvate. (R)-Lactate + NAD+ <=> Pyruvate + NADH + H+ (R00704, EC 1.1.1.28). Catalysed by D-lactate dehydrogenase: ldhA (GBS222_0569).
Phosphoenolpyruvate => Pyruvate. Nucleoside triphosphate + Pyruvate <=> NDP + Phosphoenolpyruvate (R02320, EC 2.7.1.40). Catalysed by pyruvate kinase: pyk.
(S)-Lactate <=> Pyruvate. (S)-Lactate + NAD+ <=> Pyruvate + NADH + H+ (R00703, EC 1.1.1.27). Catalysed by L-lactate dehydrogenase: ldh (GBS222_0803).
Acetaldehyde <=> Acetyl-CoA. Acetaldehyde + CoA + NAD+ <=> Acetyl-CoA + NADH + H+ (R00228, EC 1.2.1.10). Catalysed by acetaldehyde dehydrogenase / alcohol dehydrogenase: GBS222_0204.
Ethanol <=> Acetaldehyde. Ethanol + NAD+ <=> Acetaldehyde + NADH + H+ (R00754, EC 1.1.1.1). Catalysed by acetaldehyde dehydrogenase / alcohol dehydrogenase: GBS222_0204.
(R)-S-Lactoylglutathione => (R)-Lactate. (R)-S-Lactoylglutathione + H2O <=> Glutathione + (R)-Lactate (R01736, EC 3.1.2.6). Catalysed by hydroxyacylglutathione hydrolase: GBS222_0499.
(R)-S-Lactoylglutathione <=> Methylglyoxal. (R)-S-Lactoylglutathione <=> Glutathione + Methylglyoxal (R02530, EC 4.4.1.5). Catalysed by lactoylglutathione lyase: gloA (GBS222_1226), GBS222_1278.

## Compounds on the reference map, across all species
Pyruvate; Acetyl-CoA; Acetate; Oxaloacetate; Succinate; Formate; Thiamin diphosphate; Phosphoenolpyruvate; Malonyl-CoA; Acetaldehyde; Fumarate; (S)-Malate; (S)-Lactate; Acetyl phosphate; (R)-Lactate; Acetoacetyl-CoA; (S)-Lactaldehyde; Methylglyoxal; (R)-Lactaldehyde; (R)-2-Hydroxybutane-1,2,4-tricarboxylate; (R)-2-Ethylmalate; alpha-Isopropylmalate; Acetylenedicarboxylate; (R)-S-Lactoylglutathione; 2-Hydroxyethylenedicarboxylate; 2-(alpha-Hydroxyethyl)thiamine diphosphate; Acetyl adenylate; 2-Propylmalate; Enzyme N6-(lipoyl)lysine; Enzyme N6-(dihydrolipoyl)lysine; [Dihydrolipoyllysine-residue acetyltransferase] S-acetyldihydrolipoyllysine

## Modules complete in this genome
Pyruvate oxidation, pyruvate => acetyl-CoA (M00307)

## Related pathways
Glycolysis / Gluconeogenesis; Citrate cycle (TCA cycle); Fatty acid biosynthesis; Synthesis and degradation of ketone bodies; Glycine, serine and threonine metabolism; Valine, leucine and isoleucine biosynthesis; Lysine biosynthesis; Glyoxylate and dicarboxylate metabolism; Propanoate metabolism; Butanoate metabolism; Nicotinate and nicotinamide metabolism
